Propanoate metabolism in Clostridium clostridioforme YL32
Subsystem of AGORA2 Clostridium clostridioforme YL32, a genome-scale metabolic model of Clostridium clostridioforme YL32, version 2.01. It holds 4 reactions and 21 genes.

1. Acetoacetyl Coenzyme A:Acetate Coa-Transferase (AACOAT), EC 6.2.1.16
   Acetoacetate + ATP + Coenzyme A -> Acetoacetyl-CoA + AMP + Diphosphate  (cytosol)
   Genes: unknown gene and (Clostridium_clostridioforme_YL32__.RAST.CDS.4936 or Clostridium_clostridioforme_YL32__.RAST.CDS.2432 or Clostridium_clostridioforme_YL32__.RAST.CDS.2443 or Clostridium_clostridioforme_YL32__.RAST.CDS.4801 or Clostridium_clostridioforme_YL32__.RAST.CDS.7899 or Clostridium_clostridioforme_YL32__.RAST.CDS.6038 or Clostridium_clostridioforme_YL32__.RAST.CDS.2732 or Clostridium_clostridioforme_YL32__.RAST.CDS.2433 or Clostridium_clostridioforme_YL32__.RAST.CDS.2737 or Clostridium_clostridioforme_YL32__.RAST.CDS.2439 or Clostridium_clostridioforme_YL32__.RAST.CDS.1684 or Clostridium_clostridioforme_YL32__.RAST.CDS.5821 or Clostridium_clostridioforme_YL32__.RAST.CDS.2799 or Clostridium_clostridioforme_YL32__.RAST.CDS.2434)

2. 2-Oxobutanoate formate lyase (OBTFL), EC 2.3.1.54
   2-Oxobutanoate + Coenzyme A -> Formate + Propanoyl-CoA  (cytosol)
   Genes: Clostridium_clostridioforme_YL32__.RAST.CDS.5195 or Clostridium_clostridioforme_YL32__.RAST.CDS.5180 or Clostridium_clostridioforme_YL32__.RAST.CDS.1633 or Clostridium_clostridioforme_YL32__.RAST.CDS.5196 or Clostridium_clostridioforme_YL32__.RAST.CDS.3264

3. Phosphate acetyltransferase (PTA2), EC 2.3.1.8
   hydrogenphosphate + Propanoyl-CoA -> Coenzyme A + Propanoyl phosphate  (cytosol)
   Genes: Clostridium_clostridioforme_YL32__.RAST.CDS.1621

4. Propionate kinase (PPAKr), EC 2.7.2.1
   ADP + Propanoyl phosphate <-> ATP + Propionate  (cytosol)
   Genes: Clostridium_clostridioforme_YL32__.RAST.CDS.1622